Rhodosporidium toruloides-GEM_v1.3.0 (ranaabarghout/kinGEMs): Ubiquinone and other terpenoid-quinone biosynthesis
Organism: Rhodotorula toruloides NP11
10 reactions and 11 genes.
The model file names no subsystems; reactions are grouped by the subsystem or pathway that their identifiers have in BiGG, VMH, KEGG or MetaCyc, so a group may be only a fragment of its pathway.

reaction | equation | compartment | EC | gene rule | PMID
r_0022: 2-hexaprenyl-6-methoxyphenol monooxygenase | 2-hexaprenyl-6-methoxyphenol + oxygen → 2-hexaprenyl-6-methoxy-1,4-benzoquinone + H2O | mitochondrion | 1.14.13.-, 2.1.1.114, 2.1.1.201, 2.1.1.64, 2.7.-.- | RHTO_06687 and RHTO_03730 and RHTO_05146 and RHTO_00339 and RHTO_06918 and RHTO_00813 and RHTO_01107 | -
r_0021: 2-hexaprenyl-6-methoxy-1,4-benzoquinone methyltransferase | 2-hexaprenyl-6-methoxy-1,4-benzoquinone + S-adenosyl-L-methionine → 2-hexaprenyl-6-methoxy-3-methyl-1,4-benzoquinone + H+ + S-adenosyl-L-homocysteine | mitochondrion | 1.14.13.-, 2.1.1.114, 2.1.1.201, 2.1.1.64, 2.7.-.- | RHTO_06687 and RHTO_03730 and RHTO_05146 and RHTO_00339 and RHTO_06918 and RHTO_00813 and RHTO_01107 | -
r_0963: quinone oxidoreductase | 2-hexaprenyl-6-methoxy-3-methyl-1,4-benzoquinone + H+ + NADH + oxygen → 2-hexaprenyl-5-hydroxy-6-methoxy-3-methyl-1,4-benzoquinone + H2O + NAD | mitochondrion | 1.14.13.-, 2.1.1.114, 2.1.1.201, 2.1.1.64, 2.7.-.- | RHTO_06687 and RHTO_03730 and RHTO_05146 and RHTO_00339 and RHTO_06918 and RHTO_00813 and RHTO_01107 | -
r_0532: hexaprenyldihydroxybenzoate methyltransferase | 2-hexaprenyl-5-hydroxy-6-methoxy-3-methyl-1,4-benzoquinone + H+ + S-adenosyl-L-methionine → S-adenosyl-L-homocysteine + ubiquinol-6 | mitochondrion | 1.14.13.-, 2.1.1.114, 2.1.1.201, 2.1.1.64, 2.7.-.- | RHTO_06687 and RHTO_03730 and RHTO_05146 and RHTO_00339 and RHTO_06918 and RHTO_00813 and RHTO_01107 | -
r_0555: hydroxybenzoate octaprenyltransferase | 4-hydroxybenzoate + hexaprenyl diphosphate → 3-hexaprenyl-4-hydroxybenzoic acid + diphosphate | mitochondrion | 2.5.1.39 | RHTO_02858 | -
r_0985: S-adenosyl-L-methionine:3-hexaprenyl-4,5-dihydroxylate O-methyltransferase | 3-hexaprenyl-4,5-dihydroxybenzoic acid + S-adenosyl-L-methionine → 3-hexaprenyl-4-hydroxy-5-methoxybenzoic acid + H+ + S-adenosyl-L-homocysteine | mitochondrion | 1.14.13.-, 2.1.1.114, 2.1.1.201, 2.1.1.64, 2.7.-.- | RHTO_06687 and RHTO_03730 and RHTO_05146 and RHTO_00339 and RHTO_06918 and RHTO_00813 and RHTO_01107 | -
r_0018: 2-aminoadipate transaminase | 2-oxoadipic acid + L-glutamate → 2-oxoglutarate + L-2-aminoadipate | cytoplasm | 2.6.1.39, 2.6.1.57, 2.6.1.7 | RHTO_07353 | -
r_0851: phenylalanine transaminase | 2-oxoglutarate + L-phenylalanine → keto-phenylpyruvate + L-glutamate | cytoplasm | 2.6.1.39, 2.6.1.57 | RHTO_00143 or RHTO_07034 | -
r_1063: tyrosine transaminase | 3-(4-hydroxyphenyl)pyruvate + L-glutamate → 2-oxoglutarate + L-tyrosine | cytoplasm | 2.6.1.39, 2.6.1.57 | RHTO_00143 or RHTO_07034 | -
r_1056: tryptophan transaminase | 2-oxoglutarate + L-tryptophan → indole-3-pyruvate + L-glutamate | cytoplasm | 2.6.1.39, 2.6.1.57 | RHTO_00143 or RHTO_07034 | -